One subsystem of AGORA2 Streptococcus agalactiae GB00226, a genome-scale metabolic model of Streptococcus agalactiae GB00226, version 2.01: 468 reactions and 128 genes (part 2 of 3).

reaction | equation | compartment | EC | gene rule | PMID
L-cysteine transport via ABC system | ATP [cytosol] + L-cysteine [extracellular space] + H2O [cytosol] → ADP [cytosol] + L-cysteine [cytosol] + H+ [cytosol] + phosphate [cytosol] | several | 3.6.3.21 | 1154909.3.1485_19.peg or 1154909.3.1891_20.peg or 1154909.3.1892_19.peg | -
Glucuronate transport in via proton symport Deaminated Amiodarone Glucuronide (M14) | Deaminated Amiodarone Glucuronide (M14) [extracellular space] + H+ [extracellular space] → Deaminated Amiodarone Glucuronide (M14) [cytosol] + H+ [cytosol] | several | - | - | -
beta-glucuronidase reaction product export Deaminated Amiodarone (M5) | Deaminated Amiodarone (M5) [cytosol] → Deaminated Amiodarone (M5) [extracellular space] | several | - | - | -
diacetyl transport out via proton antiport | Diacetyl [cytosol] + H+ [extracellular space] → Diacetyl [extracellular space] + H+ [cytosol] | several | - | - | -
M-diaminopimelic acid ABC transport | meso-2,6-Diaminoheptanedioate [extracellular space] + ATP [cytosol] + H2O [cytosol] → meso-2,6-Diaminoheptanedioate [cytosol] + ADP [cytosol] + H+ [cytosol] + phosphate [cytosol] | several | - | - | -
Glucuronate transport in via proton symport Diclofenac Acyl Glucuronide | Diclofenac Acyl Glucuronide [extracellular space] + H+ [extracellular space] → Diclofenac Acyl Glucuronide [cytosol] + H+ [cytosol] | several | - | - | -
beta-glucuronidase reaction product export Diclofenac | Diclofenac [cytosol] → Diclofenac [extracellular space] | several | - | - | -
Glucuronate transport in via proton symport Di-N-Desethylamiodarone Glucuronide Conjugate (DDEA_Glc) | Di-N-Desethylamiodarone Glucuronide Conjugate (DDEA_Glc) [extracellular space] + H+ [extracellular space] → Di-N-Desethylamiodarone Glucuronide Conjugate (DDEA_Glc) [cytosol] + H+ [cytosol] | several | - | - | -
beta-glucuronidase reaction product export Di-N-Desethylamiodarone (DDEA) | Di-N-Desethylamiodarone (DDEA) [cytosol] → Di-N-Desethylamiodarone (DDEA) [extracellular space] | several | - | - | -
Glucuronate transport in via proton symport Desmethylastemozole Glucuronide | Desmethylastemozole Glucuronide [extracellular space] + H+ [extracellular space] → Desmethylastemozole Glucuronide [cytosol] + H+ [cytosol] | several | - | - | -
beta-glucuronidase reaction product export Desmethylastemizole | Desmethylastemizole [cytosol] → Desmethylastemizole [extracellular space] | several | - | - | -
Gemcitabine (2,2-difluorodeoxycytidine) Purine nucleoside ABC transporter | ATP [cytosol] + Gemcitabine [extracellular space] + H2O [cytosol] → ADP [cytosol] + Gemcitabine [cytosol] + H+ [cytosol] + phosphate [cytosol] | several | - | 1154909.3.1159_23.peg or 1154909.3.1165_22.peg or 1154909.3.1166_23.peg or 1154909.3.1167_24.peg or 1154909.3.1168_25.peg | -
2,2-Difluorodeoxyuridine export | 2,2-Difluorodeoxyuridine [cytosol] → 2,2-Difluorodeoxyuridine [extracellular space] | several | - | 1154909.3.1159_23.peg or 1154909.3.1165_22.peg or 1154909.3.1166_23.peg or 1154909.3.1167_24.peg or 1154909.3.1168_25.peg | -
Glucuronate transport in via proton symport Digoxin 16-Glucuronide | Digoxin 16-Glucuronide [extracellular space] + H+ [extracellular space] → Digoxin 16-Glucuronide [cytosol] + H+ [cytosol] | several | - | - | -
beta-glucuronidase reaction product export Digoxin | Digoxin [cytosol] → Digoxin [extracellular space] | several | - | - | -
Glucuronate transport in via proton symport Deleobuvir Glucuronide | Deleobuvir Glucuronide [extracellular space] + H+ [extracellular space] → Deleobuvir Glucuronide [cytosol] + H+ [cytosol] | several | - | - | -
beta-glucuronidase reaction product export Deleobuvir | Deleobuvir [cytosol] → Deleobuvir [extracellular space] | several | - | - | -
beta-glucuronidase reaction product export 5-O-Desmethyl Donepezil | 5-O-Desmethyl Donepezil [cytosol] → 5-O-Desmethyl Donepezil [extracellular space] | several | - | - | -
beta-glucuronidase reaction product export 6-O-Desmethyldonepezil | 6-O-Desmethyldonepezil [cytosol] → 6-O-Desmethyldonepezil [extracellular space] | several | - | - | -
Glucuronate transport in via proton symport Donepezil Metabolite M11 | Donepezil Metabolite M11 [extracellular space] + H+ [extracellular space] → Donepezil Metabolite M11 [cytosol] + H+ [cytosol] | several | - | - | -
Glucuronate transport in via proton symport Donepezil Metabolite M12 | Donepezil Metabolite M12 [extracellular space] + H+ [extracellular space] → Donepezil Metabolite M12 [cytosol] + H+ [cytosol] | several | - | - | -
Glucuronate transport in via proton symport Donepezil Metabolite M13 | Donepezil Metabolite M13 [extracellular space] + H+ [extracellular space] → Donepezil Metabolite M13 [cytosol] + H+ [cytosol] | several | - | - | -
Glucuronate transport in via proton symport Donepezil Metabolite M14 | Donepezil Metabolite M14 [extracellular space] + H+ [extracellular space] → Donepezil Metabolite M14 [cytosol] + H+ [cytosol] | several | - | - | -
beta-glucuronidase reaction product export Donepezil Metabolite M9 | Donepezil Metabolite M9 [cytosol] → Donepezil Metabolite M9 [extracellular space] | several | - | - | -
Glucuronate transport in via proton symport Etravarine Dihydroxylated Glucuronide | Etravarine Dihydroxylated Glucuronide [extracellular space] + H+ [extracellular space] → Etravarine Dihydroxylated Glucuronide [cytosol] + H+ [cytosol] | several | - | - | -
beta-glucuronidase reaction product export Etravarine Dihydroxylated (M4  M5  M6) | Etravarine Dihydroxylated (M4, M5, M6) [cytosol] → Etravarine Dihydroxylated (M4, M5, M6) [extracellular space] | several | - | - | -
Glucuronate transport in via proton symport Dihydroxyvoriconazole Glucuronide | Dihydroxyvoriconazole Glucuronide [extracellular space] + H+ [extracellular space] → Dihydroxyvoriconazole Glucuronide [cytosol] + H+ [cytosol] | several | - | - | -
beta-glucuronidase reaction product export Dihydroxyvoriconazole | Dihydroxyvoriconazole [cytosol] → Dihydroxyvoriconazole [extracellular space] | several | - | - | -
Deoxyribose transport via ABC system | ATP [cytosol] + 2-deoxy-D-ribose [extracellular space] + H2O [cytosol] → ADP [cytosol] + 2-deoxy-D-ribose [cytosol] + H+ [cytosol] + phosphate [cytosol] | several | - | SAG0318_RS111735 and SAG0318_RS111725 and SAG0318_RS111730 and SAG0318_RS111720 | -
Glucuronate transport in via proton symport Dextrorphan O-Glucuronide | Dextrorphan O-Glucuronide [extracellular space] + H+ [extracellular space] → Dextrorphan O-Glucuronide [cytosol] + H+ [cytosol] | several | - | - | -
beta-glucuronidase reaction product export Dextrorphan | Dextrorphan [cytosol] → Dextrorphan [extracellular space] | several | - | - | -
D-Lactate Transport via Proton Symport | H+ [extracellular space] + D-lactate [extracellular space] ⇌ H+ [cytosol] + D-lactate [cytosol] | several | - | - | -
Glucuronate transport in via proton symport Efavirenz Glucuronide | Efavirenz Glucuronide [extracellular space] + H+ [extracellular space] → Efavirenz Glucuronide [cytosol] + H+ [cytosol] | several | - | - | -
beta-glucuronidase reaction product export Efavirenz | Efavirenz [cytosol] → Efavirenz [extracellular space] | several | - | - | -
Glucuronate transport in via proton symport Eltrombopag Glucuronide (M2) | Eltrombopag Glucuronide (M2) [extracellular space] + H+ [extracellular space] → Eltrombopag Glucuronide (M2) [cytosol] + H+ [cytosol] | several | - | - | -
Glucuronate transport in via proton symport Eltrombopag M3 (Glucuronide Conjugate) | Eltrombopag M3 (Glucuronide Conjugate) [extracellular space] + H+ [extracellular space] → Eltrombopag M3 (Glucuronide Conjugate) [cytosol] + H+ [cytosol] | several | - | - | -
Glucuronate transport in via proton symport Eltrombopag M4 (Glucuronide Conjugate) | Eltrombopag M4 (Glucuronide Conjugate) [extracellular space] + H+ [extracellular space] → Eltrombopag M4 (Glucuronide Conjugate) [cytosol] + H+ [cytosol] | several | - | - | -
beta-glucuronidase reaction product export Eltrombopag | Eltrombopag [cytosol] → Eltrombopag [extracellular space] | several | - | - | -
beta-glucuronidase reaction product export estradiol | Estradiol c [cytosol] → Estradiol c [extracellular space] | several | - | - | -
beta-glucuronidase reaction product export estriol | Estriol c [cytosol] → Estriol c [extracellular space] | several | - | - | -
beta-glucuronidase reaction product export estrone | Estrone cytosol [cytosol] → Estrone cytosol [extracellular space] | several | - | - | -
ethanol reversible transport via proton symport | Ethanol [extracellular space] + H+ [extracellular space] ⇌ Ethanol [cytosol] + H+ [cytosol] | several | - | - | -
Glucuronate transport in via proton symport Ezetimibe Glucuronide | Ezetimibe Glucuronide [extracellular space] + H+ [extracellular space] → Ezetimibe Glucuronide [cytosol] + H+ [cytosol] | several | - | - | -
beta-glucuronidase reaction product export Ezetimibe | Ezetimibe [cytosol] → Ezetimibe [extracellular space] | several | - | - | -
iron (II) transport via ABC system | ATP [cytosol] + Fe2+ [extracellular space] + H2O [cytosol] → ADP [cytosol] + Fe2+ [cytosol] + H+ [cytosol] + phosphate [cytosol] | several | - | - | -
iron (III) transport via ABC system | ATP [cytosol] + Fe3+ [extracellular space] + H2O [cytosol] → ADP [cytosol] + Fe3+ [cytosol] + H+ [cytosol] + phosphate [cytosol] | several | 3.6.3.30 | - | -
Ferrichrome transport via ABC module | ATP [cytosol] + Ferrichrome [extracellular space] + H2O [cytosol] → ADP [cytosol] + Ferrichrome [cytosol] + H+ [cytosol] + phosphate [cytosol] | several | - | (unknown gene and SAG0318_RS118280 and unknown gene) or ((SAG0318_RS119490 or SAG0318_RS118290) and unknown genes | -
iron (III) dicitrate transport via ABC system | ATP [cytosol] + 2 Citrate [extracellular space] + Fe3+ [extracellular space] + H2O [cytosol] → ADP [cytosol] + 2 Citrate [cytosol] + Fe3+ [cytosol] + H+ [cytosol] + phosphate [cytosol] | several | - | SAG0318_RS118295 | -
formate transport via diffusion | Formate [extracellular space] ⇌ Formate [cytosol] | several | - | - | -
D-fructose transport via PEP:Pyr PTS | D-Fructose [extracellular space] + Phosphoenolpyruvate [cytosol] → D-Fructose 1-phosphate [cytosol] + Pyruvate [cytosol] | several | - | SAG0318_RS119235 and unknown gene and SAG0318_RS119235 and SAG0318_RS119235 and SAG0318_RS116135 | -
Glucuronate transport in via proton symport fluvstatin-glucuronide | fluvstatin-glucuronide [extracellular space] + H+ [extracellular space] → fluvstatin-glucuronide [cytosol] + H+ [cytosol] | several | - | - | -
Glucuronate transport in via proton symport des-isopropyl-dihydro-fluvastatin-tetranor-glucuronide | des-isopropyl-dihydro-fluvastatin-tetranor-glucuronide [extracellular space] + H+ [extracellular space] → des-isopropyl-dihydro-fluvastatin-tetranor-glucuronide [cytosol] + H+ [cytosol] | several | - | - | -
beta-glucuronidase reaction product export des-isopropyl-dihydro-fluvastatin-tetranor | des-isopropyl-dihydro-fluvastatin-tetranor [cytosol] → des-isopropyl-dihydro-fluvastatin-tetranor [extracellular space] | several | - | - | -
beta-glucuronidase reaction product export fluvastatin | fluvastatin [cytosol] → fluvastatin [extracellular space] | several | - | - | -
Galactitol transport via PEP:Pyr PTS | galactitol [extracellular space] + Phosphoenolpyruvate [cytosol] → Galactitol 1-phosphate [cytosol] + Pyruvate [cytosol] | several | - | SAG0318_RS116135 and SAG0318_RS113695 and unknown genes | -
D-galactose transport via ABC system | ATP [cytosol] + D-Galactose [extracellular space] + H2O [cytosol] → ADP [cytosol] + D-Galactose [cytosol] + H+ [cytosol] + phosphate [cytosol] | several | 3.6.3.17 | - | -
D-glucosamine transport via PEP:Pyr PTS | D-Glucosamine [extracellular space] + Phosphoenolpyruvate [cytosol] → D-Glucosamine 6-phosphate [cytosol] + Pyruvate [cytosol] | several | - | unknown gene and SAG0318_RS116135 | -
gbbtn[c] ABC transport | ATP [cytosol] + gamma-butyrobetaine [extracellular space] + H2O [cytosol] → ADP [cytosol] + gamma-butyrobetaine [cytosol] + H+ [cytosol] + phosphate [cytosol] | several | - | SAG0318_RS113730 and SAG0318_RS113735 and SAG0318_RS113735 | -
Glucuronate transport in via proton symport glucuronide-conjugate of 3-methoxy-acetaminophen | glucuronide-conjugate of 3-methoxy-acetaminophen [extracellular space] + H+ [extracellular space] → glucuronide-conjugate of 3-methoxy-acetaminophen [cytosol] + H+ [cytosol] | several | - | - | -
glucuronate transport in via proton symport | D-glucuronate [extracellular space] + H+ [extracellular space] ⇌ D-glucuronate [cytosol] + H+ [cytosol] | several | - | - | -
D-glucose transport via ABC system | ATP [cytosol] + D-glucose [extracellular space] + H2O [cytosol] → ADP [cytosol] + D-glucose [cytosol] + H+ [cytosol] + phosphate [cytosol] | several | 3.6.3.17 | SAG0318_RS113360 | -
D-glucose transport via PEP:Pyr PTS | D-glucose [extracellular space] + Phosphoenolpyruvate [cytosol] → D-Glucose 6-phosphate [cytosol] + Pyruvate [cytosol] | several | - | unknown genes and SAG0318_RS116135 and unknown genes or (SAG0318_RS113200 and SAG0318_RS113200) | -
L-glutamine transport via ABC system | ATP [cytosol] + L-glutamine [extracellular space] + H2O [cytosol] → ADP [cytosol] + L-glutamine [cytosol] + H+ [cytosol] + phosphate [cytosol] | several | 3.6.3.21 | 1154909.3.205_24.peg | -
Glucuronate transport in via proton symport Galantamine Glucuronide | Galantamine Glucuronide [extracellular space] + H+ [extracellular space] → Galantamine Glucuronide [cytosol] + H+ [cytosol] | several | - | - | -
beta-glucuronidase reaction product export Galantamine | Galantamine [cytosol] → Galantamine [extracellular space] | several | - | - | -
L-glutamate transport via proton symport, reversible | L-glutamate [extracellular space] + H+ [extracellular space] ⇌ L-glutamate [cytosol] + H+ [cytosol] | several | - | - | -
Glycyl-L-asparagine transport via ABC system | ATP [cytosol] + Glycyl-L-asparagine [extracellular space] + H2O [cytosol] → ADP [cytosol] + Glycyl-L-asparagine [cytosol] + H+ [cytosol] + phosphate [cytosol] | several | - | SAG0318_RS111895 or (SAG0318_RS111885 or SAG0318_RS120405) or (SAG0318_RS120400 or SAG0318_RS111890) or SAG0318_RS111875 | -
Glycyl-L-aspartate transport via ABC system | ATP [cytosol] + Glycyl-L-aspartate [extracellular space] + H2O [cytosol] → ADP [cytosol] + Glycyl-L-aspartate [cytosol] + H+ [cytosol] + phosphate [cytosol] | several | - | SAG0318_RS111895 or (SAG0318_RS111885 or SAG0318_RS120405) or (SAG0318_RS120400 or SAG0318_RS111890) or SAG0318_RS111875 | -
Glycine betaine transport via ABC system | ATP [cytosol] + glycine betaine [extracellular space] + H2O [cytosol] → ADP [cytosol] + glycine betaine [cytosol] + H+ [cytosol] + phosphate [cytosol] | several | - | (SAG0318_RS113735 and SAG0318_RS113730 and SAG0318_RS113735) or SAG0318_RS118400 or SAG0318_RS0110805 or SAG0318_RS113730 | -
glycerol-3-phosphate transport in via proton symport | Glycerol 3-phosphate [extracellular space] + H+ [extracellular space] ⇌ Glycerol 3-phosphate [cytosol] + H+ [cytosol] | several | - | SAG0318_RS119780 or WP_000914221.1 | -
Gly-Cys ABC transporter | ATP [cytosol] + Gly-Cys [extracellular space] + H2O [cytosol] → ADP [cytosol] + Gly-Cys [cytosol] + H+ [cytosol] + phosphate [cytosol] | several | - | SAG0318_RS111895 or (SAG0318_RS111885 or SAG0318_RS120405) or (SAG0318_RS120400 or SAG0318_RS111890) or SAG0318_RS111875 | -
Glycerol Transport via Channel | Glycerol [cytosol] ⇌ Glycerol [extracellular space] | several | - | SAG0318_RS112075 or SAG0318_RS114140 or QOR44_RS01580 [WP_000350763.1] | -
Glycyl-L-glutamine transport via ABC system | ATP [cytosol] + Glycyl-L-glutamine [extracellular space] + H2O [cytosol] → ADP [cytosol] + Glycyl-L-glutamine [cytosol] + H+ [cytosol] + phosphate [cytosol] | several | - | SAG0318_RS111895 or (SAG0318_RS120405 or SAG0318_RS111885) or (SAG0318_RS120400 or SAG0318_RS111890) or SAG0318_RS111875 | -
Glycyl-L-glutamate transport via ABC system | ATP [cytosol] + Glycyl-L-glutamate [extracellular space] + H2O [cytosol] → ADP [cytosol] + Glycyl-L-glutamate [cytosol] + H+ [cytosol] + phosphate [cytosol] | several | - | SAG0318_RS111895 or (SAG0318_RS120405 or SAG0318_RS111885) or (SAG0318_RS111890 or SAG0318_RS120400) or SAG0318_RS111875 | -
Transport of Glycylleucine by the Apical Pept1 Amino Acid Transporters | Glycylleucine [extracellular space] + H+ [extracellular space] → Glycylleucine [cytosol] + H+ [cytosol] | several | - | SAG0318_RS111895 or (SAG0318_RS120405 or SAG0318_RS111885) or (SAG0318_RS111890 or SAG0318_RS120400) or SAG0318_RS111875 | -
Glycyl-L-methionine transport via ABC system | ATP [cytosol] + Glycyl-L-methionine [extracellular space] + H2O [cytosol] → ADP [cytosol] + Glycyl-L-methionine [cytosol] + H+ [cytosol] + phosphate [cytosol] | several | - | SAG0318_RS111895 or (SAG0318_RS111885 or SAG0318_RS120405) or (SAG0318_RS111890 or SAG0318_RS120400) or SAG0318_RS111875 | -
Glycyl-L-phenylalanine transport via ABC system | ATP [cytosol] + Glycylphenylalanine [extracellular space] + H2O [cytosol] → ADP [cytosol] + Glycylphenylalanine [cytosol] + H+ [cytosol] + phosphate [cytosol] | several | - | SAG0318_RS111895 or (SAG0318_RS111885 or SAG0318_RS120405) or (SAG0318_RS120400 or SAG0318_RS111890) or SAG0318_RS111875 | -
Glycyl-L-proline transport via ABC system | ATP [cytosol] + Glycylproline [extracellular space] + H2O [cytosol] → ADP [cytosol] + Glycylproline [cytosol] + H+ [cytosol] + phosphate [cytosol] | several | - | SAG0318_RS111895 or (SAG0318_RS120405 or SAG0318_RS111885) or (SAG0318_RS111890 or SAG0318_RS120400) or SAG0318_RS111875 | -
Glycyl-L-tyrosine transport via ABC system | ATP [cytosol] + Glycyl-L-tyrosine [extracellular space] + H2O [cytosol] → ADP [cytosol] + Glycyl-L-tyrosine [cytosol] + H+ [cytosol] + phosphate [cytosol] | several | - | SAG0318_RS111895 or (SAG0318_RS111885 or SAG0318_RS120405) or (SAG0318_RS120400 or SAG0318_RS111890) or SAG0318_RS111875 | -
Glucuronate transport in via proton symport Gemfibrozil 1-O-Beta-Glucuronide | Gemfibrozil 1-O-Beta-Glucuronide [extracellular space] + H+ [extracellular space] → Gemfibrozil 1-O-Beta-Glucuronide [cytosol] + H+ [cytosol] | several | - | - | -
Glucuronate transport in via proton symport M3 Glucuronide | M3 Glucuronide [extracellular space] + H+ [extracellular space] → M3 Glucuronide [cytosol] + H+ [cytosol] | several | - | - | -
beta-glucuronidase reaction product export Gemfibrozil M3 (Benzoic Acid Metabolite) | Gemfibrozil M3 (Benzoic Acid Metabolite) [cytosol] → Gemfibrozil M3 (Benzoic Acid Metabolite) [extracellular space] | several | - | - | -
Glucuronate transport in via proton symport M2 Glucuronide | M2 Glucuronide [extracellular space] + H+ [extracellular space] → M2 Glucuronide [cytosol] + H+ [cytosol] | several | - | - | -
beta-glucuronidase reaction product export Gemfibrozil M2 (Benzyl Alcohol Metabolite) | Gemfibrozil M2 (Benzyl Alcohol Metabolite) [cytosol] → Gemfibrozil M2 (Benzyl Alcohol Metabolite) [extracellular space] | several | - | - | -
Glucuronate transport in via proton symport M1 Glucuronide | M1 Glucuronide [extracellular space] + H+ [extracellular space] → M1 Glucuronide [cytosol] + H+ [cytosol] | several | - | - | -
beta-glucuronidase reaction product export Gemfibrozil M1 (4-Ring Hydroxylated Metabolite) | Gemfibrozil M1 (4-Ring Hydroxylated Metabolite) [cytosol] → Gemfibrozil M1 (4-Ring Hydroxylated Metabolite) [extracellular space] | several | - | - | -
beta-glucuronidase reaction product export Gemfibrozil | Gemfibrozil [cytosol] → Gemfibrozil [extracellular space] | several | - | - | -
Glucuronate transport in via proton symport glucuronide-thiomethyl-acetaminophen conjugate | glucuronide-thiomethyl-acetaminophen conjugate [extracellular space] + H+ [extracellular space] → glucuronide-thiomethyl-acetaminophen conjugate [cytosol] + H+ [cytosol] | several | - | - | -
H2O Transport via Diffusion | H2O [extracellular space] ⇌ H2O [cytosol] | several | - | - | -
Heme transport via ABC system | ATP [cytosol] + H2O [cytosol] + Protoheme [extracellular space] → ADP [cytosol] + H+ [cytosol] + Protoheme [cytosol] + phosphate [cytosol] | several | 3.6.3.41 | - | -
Mercury (Hg+2) ABC transporter | ATP [cytosol] + H2O [cytosol] + Hg2+ [cytosol] → ADP [cytosol] + H+ [cytosol] + Hg2+ [extracellular space] + phosphate [cytosol] | several | - | SAG0318_RS118790 or SAG0318_RS118800 or SAG0318_RS118765 | -
Transport of L-Histidine by Y+ Transporter | L-histidine [cytosol] ⇌ L-histidine [extracellular space] | several | - | 1154909.3.191_16.peg | -
Hydroxymethylpyrimidine transport via ABC | 4-Amino-5-hydroxymethyl-2-methylpyrimidine [extracellular space] + ATP [cytosol] + H2O [cytosol] → 4-Amino-5-hydroxymethyl-2-methylpyrimidine [cytosol] + ADP [cytosol] + H+ [cytosol] + phosphate [cytosol] | several | - | 1154909.3.1985.peg | -
Glucuronate transport in via proton symport Hesperetin 3 7-Diglucuronide | H+ [extracellular space] + Hesperetin 3,7-Diglucuronide [extracellular space] → H+ [cytosol] + Hesperetin 3,7-Diglucuronide [cytosol] | several | - | - | -
Glucuronate transport in via proton symport Hesperetin 3-O-Glucuronide 7-Sulfate | H+ [extracellular space] + Hesperetin 3-O-Glucuronide 7-Sulfate [extracellular space] → H+ [cytosol] + Hesperetin 3-O-Glucuronide 7-Sulfate [cytosol] | several | - | - | -
beta-glucuronidase reaction product export Hesperetin 3-O-Sulfate | Hesperetin 3-O-Sulfate [cytosol] → Hesperetin 3-O-Sulfate [extracellular space] | several | - | - | -
Glucuronate transport in via proton symport Hesperetin 7-O-Glucuronide 3-Sulfate | H+ [extracellular space] + Hesperetin 7-O-Glucuronide 3-Sulfate [extracellular space] → H+ [cytosol] + Hesperetin 7-O-Glucuronide 3-Sulfate [cytosol] | several | - | - | -
beta-glucuronidase reaction product export Hesperetin 7-O-Sulfate | Hesperetin 7-O-Sulfate [cytosol] → Hesperetin 7-O-Sulfate [extracellular space] | several | - | - | -
beta-glucuronidase reaction product export Hesperetin | Hesperetin [cytosol] → Hesperetin [extracellular space] | several | - | - | -
Glucuronate transport in via proton symport ibuprofen acyl glucuronide | H+ [extracellular space] + ibuprofen acyl glucuronide [extracellular space] → H+ [cytosol] + ibuprofen acyl glucuronide [cytosol] | several | - | - | -
beta-glucuronidase reaction product export ibuprofen-S | ibuprofen-S [cytosol] → ibuprofen-S [extracellular space] | several | - | - | -
L-isoleucine transport via ABC system | ATP [cytosol] + H2O [cytosol] + L-isoleucine [extracellular space] → ADP [cytosol] + H+ [cytosol] + L-isoleucine [cytosol] + phosphate [cytosol] | several | - | 1154909.3.146_24.peg or 1154909.3.147_25.peg or 1154909.3.148_26.peg or 1154909.3.149_23.peg or 1154909.3.150_22.peg | -
Transport of L-Isoleucine  via Diffusion | L-isoleucine [extracellular space] ⇌ L-isoleucine [cytosol] | several | - | 1154909.3.660_29.peg | -
L isoleucine transport in via proton symport | H+ [extracellular space] + L-isoleucine [extracellular space] → H+ [cytosol] + L-isoleucine [cytosol] | several | - | SAG0318_RS114070 or SAG0318_RS112525 | -
Transport of L-Isoleucine  via Sodium Symport | L-isoleucine [extracellular space] + Sodium [extracellular space] → L-isoleucine [cytosol] + Sodium [cytosol] | several | - | 1154909.3.1491_27.peg | -
Glucuronate transport in via proton symport Indomethacin Glucuronide | H+ [extracellular space] + Indomethacin Glucuronide [extracellular space] → H+ [cytosol] + Indomethacin Glucuronide [cytosol] | several | - | - | -
beta-glucuronidase reaction product export Indomethacin | Indomethacin [cytosol] → Indomethacin [extracellular space] | several | - | - | -
Glucuronate transport in via proton symport Indanyl Glucuronide M1 | H+ [extracellular space] + Indanyl Glucuronide M1 [extracellular space] → H+ [cytosol] + Indanyl Glucuronide M1 [cytosol] | several | - | - | -
beta-glucuronidase reaction product export Indinavir | Indinavir [cytosol] → Indinavir [extracellular space] | several | - | - | -
Glucuronate transport in via proton symport Isosorbide 5-Mononitrate 2-Beta-D-Glucuronide | H+ [extracellular space] + Isosorbide 5-Mononitrate 2-Beta-D-Glucuronide [extracellular space] → H+ [cytosol] + Isosorbide 5-Mononitrate 2-Beta-D-Glucuronide [cytosol] | several | - | - | -
beta-glucuronidase reaction product export Isosorbide 5-Mononitrate | Isosorbide 5-Mononitrate [cytosol] → Isosorbide 5-Mononitrate [extracellular space] | several | - | - | -
Glucuronate transport in via proton symport Ketoprofen Glucuronide | H+ [extracellular space] + Ketoprofen Glucuronide [extracellular space] → H+ [cytosol] + Ketoprofen Glucuronide [cytosol] | several | - | - | -
beta-glucuronidase reaction product export Ketoprofen (2-(3-Benzoylphenyl)Propionic Acid) | Ketoprofen (2-(3-Benzoylphenyl)Propionic Acid) [cytosol] → Ketoprofen (2-(3-Benzoylphenyl)Propionic Acid) [extracellular space] | several | - | - | -
L-leucine transport via ABC system | ATP [cytosol] + H2O [cytosol] + L-leucine [extracellular space] → ADP [cytosol] + H+ [cytosol] + L-leucine [cytosol] + phosphate [cytosol] | several | - | 1154909.3.146_24.peg or 1154909.3.147_25.peg or 1154909.3.148_26.peg or 1154909.3.149_23.peg or 1154909.3.150_22.peg | -
L-leucine reversible transport via proton symport | H+ [extracellular space] + L-leucine [extracellular space] ⇌ H+ [cytosol] + L-leucine [cytosol] | several | - | SAG0318_RS114070 or SAG0318_RS112525 | -
Transport of L-Leucine via Sodium Symport | L-leucine [extracellular space] + Sodium [extracellular space] → L-leucine [cytosol] + Sodium [cytosol] | several | - | 1154909.3.1491_27.peg | -
beta-glucuronidase reaction product export Losartan-E3174/ losartan-M6 | Losartan-E3174/ losartan-M6 [cytosol] → Losartan-E3174/ losartan-M6 [extracellular space] | several | - | - | -
Glucuronate transport in via proton symport Losartan-N1-glucuronide | H+ [extracellular space] + Losartan-N1-glucuronide [extracellular space] → H+ [cytosol] + Losartan-N1-glucuronide [cytosol] | several | - | - | -
Glucuronate transport in via proton symport Losartan-M4 (glucuronide derivative) | H+ [extracellular space] + Losartan-M4 (glucuronide derivative) [extracellular space] → H+ [cytosol] + Losartan-M4 (glucuronide derivative) [cytosol] | several | - | - | -
Glucuronate transport in via proton symport Losartan-N2-glucuronide / Losartan-M7 | H+ [extracellular space] + Losartan-N2-glucuronide / Losartan-M7 [extracellular space] → H+ [cytosol] + Losartan-N2-glucuronide / Losartan-M7 [cytosol] | several | - | - | -
beta-glucuronidase reaction product export Losartan | Losartan [cytosol] → Losartan [extracellular space] | several | - | - | -
L-lysine reversible transport via proton symport | H+ [extracellular space] + L-lysine [extracellular space] ⇌ H+ [cytosol] + L-lysine [cytosol] | several | - | 1154909.3.1953_25.peg | -
L-Lactate Reversible Transport via Proton Symport | H+ [extracellular space] + L-lactate [extracellular space] ⇌ H+ [cytosol] + L-lactate [cytosol] | several | - | - | -
maltohexaose transport via ABC system | ATP [cytosol] + H2O [cytosol] + Maltohexaose [extracellular space] → ADP [cytosol] + H+ [cytosol] + Maltohexaose [cytosol] + phosphate [cytosol] | several | - | SAG0318_RS119805 or SAG0318_RS119810 or SAG0318_RS119800 | -
Maltotriose transport via ABC system | ATP [cytosol] + H2O [cytosol] + maltotriose [extracellular space] → ADP [cytosol] + H+ [cytosol] + maltotriose [cytosol] + phosphate [cytosol] | several | 3.6.3 | SAG0318_RS119810 and SAG0318_RS119800 and SAG0318_RS119805 and unknown gene | -
maltose transport via ABC system | ATP [cytosol] + H2O [cytosol] + Maltose [extracellular space] → ADP [cytosol] + H+ [cytosol] + Maltose [cytosol] + phosphate [cytosol] | several | 3.6.3.19 | SAG0318_RS113360 or (SAG0318_RS119805 and SAG0318_RS119800 and SAG0318_RS119810) | -
maltose transport via PEP:Pyr PTS | Maltose [extracellular space] + Phosphoenolpyruvate [cytosol] → Maltose 6-phosphate [cytosol] + Pyruvate [cytosol] | several | - | unknown gene and SAG0318_RS113200 and SAG0318_RS116135 and SAG0318_RS113200 | -
D-mannose transport via PEP:Pyr PTS | D-Mannose [extracellular space] + Phosphoenolpyruvate [cytosol] → D-Mannose 6-phosphate [cytosol] + Pyruvate [cytosol] | several | - | (SAG0318_RS113250 or SAG0318_RS120860) or (SAG0318_RS120865 and SAG0318_RS120870 and SAG0318_RS116135 and SAG0318_RS120870 and unknown gene) | -
Glucuronate transport in via proton symport Midazolam-glucuronide | H+ [extracellular space] + Midazolam-Glucuronide [extracellular space] → H+ [cytosol] + Midazolam-Glucuronide [cytosol] | several | - | - | -
Glucuronate transport in via proton symport Midazolam Glucuronide | H+ [extracellular space] + Midazolam Glucuronide [extracellular space] → H+ [cytosol] + Midazolam Glucuronide [cytosol] | several | - | - | -
beta-glucuronidase reaction product export Midazolam | Midazolam [cytosol] → Midazolam [extracellular space] | several | - | - | -
L-methionyl-L-alanine transport via ABC system | ATP [cytosol] + H2O [cytosol] + L-methionyl-L-alanine [extracellular space] → ADP [cytosol] + H+ [cytosol] + L-methionyl-L-alanine [cytosol] + phosphate [cytosol] | several | - | SAG0318_RS111895 or (SAG0318_RS120405 or SAG0318_RS111885) or (SAG0318_RS120400 or SAG0318_RS111890) or SAG0318_RS111875 | -
D-methionine transport via ABC system | ATP [cytosol] + H2O [cytosol] + D-Methionine [extracellular space] → ADP [cytosol] + H+ [cytosol] + D-Methionine [cytosol] + phosphate [cytosol] | several | - | (SAG0318_RS114095 or SAG0318_RS116360 or WP_000735505.1 or SAG0318_RS118110) and unknown gene and (SAG0318_RS114080 or SAG0318_RS116365) | -
L-methionine S-oxide transport via ABC system | ATP [cytosol] + H2O [cytosol] + L-Methionine Sulfoxide [extracellular space] → ADP [cytosol] + H+ [cytosol] + L-Methionine Sulfoxide [cytosol] + phosphate [cytosol] | several | - | (SAG0318_RS116365 or SAG0318_RS114080) and (WP_000735505.1 or SAG0318_RS118110 or SAG0318_RS114095 or SAG0318_RS116360) and unknown gene | -
L-methionine R-oxide transport via ABC system | ATP [cytosol] + H2O [cytosol] + L-methionine-R-sulfoxide [extracellular space] → ADP [cytosol] + H+ [cytosol] + L-methionine-R-sulfoxide [cytosol] + phosphate [cytosol] | several | - | unknown gene and (WP_000735505.1 or SAG0318_RS118110 or SAG0318_RS114095 or SAG0318_RS116360) and (SAG0318_RS114080 or SAG0318_RS116365) | -
L-methionine transport via ABC system | ATP [cytosol] + H2O [cytosol] + L-methionine [extracellular space] → ADP [cytosol] + H+ [cytosol] + L-methionine [cytosol] + phosphate [cytosol] | several | - | 1154909.3.1014_25.peg or 1154909.3.1493_26.peg or 1154909.3.1495_28.peg or 1154909.3.1902_23.peg or 1154909.3.1920_23.peg or 1154909.3.99_23.peg | -
Glucuronate transport in via proton symport Misonidazole Glucuronide | H+ [extracellular space] + Misonidazole Glucuronide [extracellular space] → H+ [cytosol] + Misonidazole Glucuronide [cytosol] | several | - | - | -
beta-glucuronidase reaction product export Misonidazole | Misonidazole [cytosol] → Misonidazole [extracellular space] | several | - | - | -
Menaquinone secretion (menaquinone 7) | Menaquinone 7 [extracellular space] → Menaquinone 7 [cytosol] | several | - | - | -
mannitol transport via PEP:Pyr PTS | D-Mannitol [extracellular space] + Phosphoenolpyruvate [cytosol] → D-Mannitol 1-phosphate [cytosol] + Pyruvate [cytosol] | several | - | SAG0318_RS116135 and unknown genes | -
manganese transport via ABC system | ATP [cytosol] + H2O [cytosol] + Mn2+ [extracellular space] → ADP [cytosol] + H+ [cytosol] + Mn2+ [cytosol] + phosphate [cytosol] | several | 3.6.3.35 | SAG0318_RS112435 and unknown gene and SAG0318_RS112440 and SAG0318_RS112430 | -
manganese transport in via proton symport | H+ [extracellular space] + Mn2+ [extracellular space] → H+ [cytosol] + Mn2+ [cytosol] | several | - | SAG0318_RS117885 or SAG0318_RS116510 | -
Glucuronate transport in via proton symport Morphine 3-Glucuronide | H+ [extracellular space] + Morphine 3-Glucuronide [extracellular space] → H+ [cytosol] + Morphine 3-Glucuronide [cytosol] | several | - | - | -
Glucuronate transport in via proton symport Morphine 6-Glucuronide | H+ [extracellular space] + Morphine 6-Glucuronide [extracellular space] → H+ [cytosol] + Morphine 6-Glucuronide [cytosol] | several | - | - | -
beta-glucuronidase reaction product export Morphine | Morphine [cytosol] → Morphine [extracellular space] | several | - | - | -
Glucuronate transport in via proton symport Metronidazole Beta-D-Glucuronide | H+ [extracellular space] + Metronidazole Beta-D-Glucuronide [extracellular space] → H+ [cytosol] + Metronidazole Beta-D-Glucuronide [cytosol] | several | - | - | -
beta-glucuronidase reaction product export Metronidazole | Metronidazole [cytosol] → Metronidazole [extracellular space] | several | - | - | -
Nicotinic acid transport in via ABC transporter | ATP [cytosol] + H2O [cytosol] + Nicotinate [extracellular space] → ADP [cytosol] + H+ [cytosol] + Nicotinate [cytosol] + phosphate [cytosol] | several | - | 1154909.3.1523.peg | -
Sodium Proton Antiporter (H:Na Is 1:1) | H+ [extracellular space] + Sodium [cytosol] ⇌ H+ [cytosol] + Sodium [extracellular space] | several | - | (SAG0318_RS115595 or SAG0318_RS113540) or (unknown gene and (SAG0318_RS115595 or SAG0318_RS113540)) | -
Transport of Ammonium ion | Ammonium [extracellular space] ⇌ Ammonium [cytosol] | several | 3.2.1.18 | - | -
Glucuronate transport in via proton symport Nisoldipine (M5) Glucuronide | H+ [extracellular space] + Nisoldipine (M5) Glucuronide [extracellular space] → H+ [cytosol] + Nisoldipine (M5) Glucuronide [cytosol] | several | - | - | -

Subsystem: Transport, extracellular